Transport, extracellular in Leuconostoc citreum KM20
Subsystem of AGORA2 Leuconostoc citreum KM20, a genome-scale metabolic model of Leuconostoc citreum KM20, version 2.01. It holds 128 reactions and 86 genes.
Reactions are grouped by the subsystem they have in other AGORA2 strains.

reaction | equation | compartment | EC | gene rule | PMID
meso-2,6-Diaminoheptanedioate transport via proton symport, reversible | meso-2,6-Diaminoheptanedioate [extracellular] + H+ [extracellular] ⇌ meso-2,6-Diaminoheptanedioate [cytoplasm] + H+ [cytoplasm] | several | - | - | -
Acetaldehyde Reversible Transport | Acetaldehyde [extracellular] ⇌ Acetaldehyde [cytoplasm] | several | - | - | -
N-Acetyl-D-glucosamine transport via PEP:Pyr PTS | N-acetyl-D-glucosamine [extracellular] + Phosphoenolpyruvate [cytoplasm] → N-acetyl-D-glucosamine 6-phosphate(2-) [cytoplasm] + Pyruvate [cytoplasm] | several | 2.7.1.69 | unknown genes and LCK_RS07485 and unknown gene | -
acetate transporter | Acetate [extracellular] ⇌ Acetate [cytoplasm] | several | - | - | -
2-oxoglutarate reversible transport via symport | 2-Oxoglutarate [extracellular] + H+ [extracellular] ⇌ 2-Oxoglutarate [cytoplasm] + H+ [cytoplasm] | several | - | LCK_RS08510 or LCK_RS03480 | -
L-alanyl-L-aspartate transport via ABC system | L-alanyl-L-aspartate [extracellular] + ATP [cytoplasm] + H2O [cytoplasm] → ADP [cytoplasm] + L-alanyl-L-aspartate [cytoplasm] + H+ [cytoplasm] + phosphate [cytoplasm] | several | - | LCK_RS00770 or LCK_RS00760 or LCK_RS00765 or LCK_RS07535 or LCK_RS00750 | -
L-alanyl-L-glutamine transport via ABC system | L-alanyl-L-glutamine [extracellular] + ATP [cytoplasm] + H2O [cytoplasm] → ADP [cytoplasm] + L-alanyl-L-glutamine [cytoplasm] + H+ [cytoplasm] + phosphate [cytoplasm] | several | - | LCK_RS00770 or LCK_RS00760 or LCK_RS00765 or LCK_RS00750 or LCK_RS07535 | -
L-alanyl-L-glutamate transport via ABC system | L-alanyl-L-glutamate [extracellular] + ATP [cytoplasm] + H2O [cytoplasm] → ADP [cytoplasm] + L-alanyl-L-glutamate [cytoplasm] + H+ [cytoplasm] + phosphate [cytoplasm] | several | - | LCK_RS00770 or LCK_RS00760 or LCK_RS00765 or LCK_RS07535 or LCK_RS00750 | -
L-alanylglycine transport via ABC system | L-alanylglycine [extracellular] + ATP [cytoplasm] + H2O [cytoplasm] → ADP [cytoplasm] + L-alanylglycine [cytoplasm] + H+ [cytoplasm] + phosphate [cytoplasm] | several | - | LCK_RS00770 or LCK_RS00760 or LCK_RS00765 or LCK_RS07535 or LCK_RS00750 | -
L-alanyl-L-histidine transport via ABC system | L-alanyl-L-histidine [extracellular] + ATP [cytoplasm] + H2O [cytoplasm] → ADP [cytoplasm] + L-alanyl-L-histidine [cytoplasm] + H+ [cytoplasm] + phosphate [cytoplasm] | several | - | LCK_RS00770 or LCK_RS00760 or LCK_RS00765 or LCK_RS00750 or LCK_RS07535 | -
L-alanyl-L-leucine transport via ABC system | L-alanyl-L-leucine [extracellular] + ATP [cytoplasm] + H2O [cytoplasm] → ADP [cytoplasm] + L-alanyl-L-leucine [cytoplasm] + H+ [cytoplasm] + phosphate [cytoplasm] | several | - | LCK_RS00770 or LCK_RS00760 or LCK_RS00765 or LCK_RS07535 or LCK_RS00750 | -
L-alanyl-L-threonine transport via ABC system | L-alanyl-L-threonine [extracellular] + ATP [cytoplasm] + H2O [cytoplasm] → ADP [cytoplasm] + L-alanyl-L-threonine [cytoplasm] + H+ [cytoplasm] + phosphate [cytoplasm] | several | - | LCK_RS00770 or LCK_RS00760 or LCK_RS00765 or LCK_RS00750 or LCK_RS07535 | -
Allatoin transport in via proton symport | Allantoin [extracellular] + H+ [extracellular] ⇌ Allantoin [cytoplasm] + H+ [cytoplasm] | several | - | LCK_RS02645 | -
arbutin transport via PEP:Pyr PTS | Arbutin [extracellular] + Phosphoenolpyruvate [cytoplasm] → Arbutin 6-phosphate [cytoplasm] + Pyruvate [cytoplasm] | several | - | unknown gene and (LCK_RS04910 or LCK_RS00650) and LCK_RS07485 and (LCK_RS04910 or LCK_RS00650) and (LCK_RS00650 or LCK_RS04910) | -
L-arabinose transport via ABC system | L-arabinose [extracellular] + ATP [cytoplasm] + H2O [cytoplasm] → ADP [cytoplasm] + L-arabinose [cytoplasm] + H+ [cytoplasm] + phosphate [cytoplasm] | several | 3.6.3.17 | - | -
L-arabinose transport via proton symport | L-arabinose [extracellular] + H+ [extracellular] ⇌ L-arabinose [cytoplasm] + H+ [cytoplasm] | several | - | LCK_RS06055 | -
arsenobetaine transport in via ABC system | Arsenobetaine [extracellular] + ATP [cytoplasm] + H2O [cytoplasm] → ADP [cytoplasm] + Arsenobetaine [cytoplasm] + H+ [cytoplasm] + phosphate [cytoplasm] | several | - | LCK_RS06735 and LCK_RS06735 and LCK_RS06740 | -
L-asparagine reversible transport via proton symport | L-asparagine [extracellular] + H+ [extracellular] ⇌ L-asparagine [cytoplasm] + H+ [cytoplasm] | several | - | - | -
Biotin transport via ABC system | ATP [cytoplasm] + Biotin [extracellular] + H2O [cytoplasm] → ADP [cytoplasm] + Biotin [cytoplasm] + H+ [cytoplasm] + phosphate [cytoplasm] | several | - | LCK_RS06750 | -
Benzamide transport via proton symport | Benzamide [extracellular] + H+ [extracellular] ⇌ Benzamide [cytoplasm] + H+ [cytoplasm] | several | - | - | -
beta-glucuronidase reaction product export Benzoate | benzoate [cytoplasm] → benzoate [extracellular] | several | - | - | -
Calcium transport via proton antiport, irreversible | calcium(2+) [extracellular] + H+ [cytoplasm] → calcium(2+) [cytoplasm] + H+ [extracellular] | several | - | - | -
cadmium transport out via ABC system | ATP [cytoplasm] + Cadmium [cytoplasm] + H2O [cytoplasm] → ADP [cytoplasm] + Cadmium [extracellular] + H+ [cytoplasm] + phosphate [cytoplasm] | several | 3.6.3.3, 3.6.3.46 | LCK_RS09280 | -
cadmium transport out via antiport, reversible | Cadmium [cytoplasm] + H+ [extracellular] + potassium [extracellular] ⇌ Cadmium [extracellular] + H+ [cytoplasm] + potassium [cytoplasm] | several | - | LCK_RS01285 | -
potassium transport via uniport reversible (facilitated diffusion) | potassium [extracellular] ⇌ potassium [cytoplasm] | several | - | - | -
potassium proton antiporter irreversible | H+ [extracellular] + potassium [cytoplasm] → H+ [cytoplasm] + potassium [extracellular] | several | - | LCK_RS08605 or LCK_RS08610 | -
Zinc transport out via antiport | H+ [extracellular] + potassium [extracellular] + Zinc [cytoplasm] ⇌ H+ [cytoplasm] + potassium [cytoplasm] + Zinc [extracellular] | several | - | LCK_RS01285 | -
zinc transport via ABC system | ATP [cytoplasm] + H2O [cytoplasm] + Zinc [extracellular] → ADP [cytoplasm] + H+ [cytoplasm] + phosphate [cytoplasm] + Zinc [cytoplasm] | several | 3.6.3.5 | LCK_RS06910 and LCK_RS06915 and LCK_RS00240 | -
cellobiose transport via PEPPyr PTS | cellobiose [extracellular] + Phosphoenolpyruvate [cytoplasm] → 6-Phospho-beta-D-glucosyl-(1,4)-D-glucose [cytoplasm] + Pyruvate [cytoplasm] | several | - | (LCK_RS04095 and LCK_RS02815) or LCK_RS04100 or LCK_RS02810 | -
L-cysteinylglycine transport via ABC system | ATP [cytoplasm] + L-cysteinylglycine [extracellular] + H2O [cytoplasm] → ADP [cytoplasm] + L-cysteinylglycine [cytoplasm] + H+ [cytoplasm] + phosphate [cytoplasm] | several | - | LCK_RS00770 or LCK_RS00760 or LCK_RS00765 or LCK_RS00750 or LCK_RS07535 | -
CO2 Transporter via Diffusion | CO2 [extracellular] ⇌ CO2 [cytoplasm] | several | - | - | -
cobalt transport in/out via permease (no H+) | Co2+ [cytoplasm] ⇌ Co2+ [extracellular] | several | - | LCK_RS08910 | -
cytosine transport inout via proton symporter | cytosine [extracellular] + H+ [extracellular] ⇌ cytosine [cytoplasm] + H+ [cytoplasm] | several | - | LCK_RS02645 | -
Crotono-betaine ABC transport | ATP [cytoplasm] + crotonobetaine [extracellular] + H2O [cytoplasm] → ADP [cytoplasm] + crotonobetaine [cytoplasm] + H+ [cytoplasm] + phosphate [cytoplasm] | several | - | LCK_RS06735 and LCK_RS06735 and LCK_RS06740 | -
diacetyl transport out via proton antiport | Diacetyl [cytoplasm] + H+ [extracellular] → Diacetyl [extracellular] + H+ [cytoplasm] | several | - | - | -
D-Alanine Transport via Proton Symport | D-alanine [extracellular] + H+ [extracellular] ⇌ D-alanine [cytoplasm] + H+ [cytoplasm] | several | - | LCK_RS08565 or (LCK_RS08565 and unknown gene) | -
Dextrin uptake via ABC transporter | ATP [cytoplasm] + Dextrin [extracellular] + H2O [cytoplasm] → ADP [cytoplasm] + Dextrin [cytoplasm] + H+ [cytoplasm] + phosphate [cytoplasm] | several | - | - | -
Gemcitabine (2,2-difluorodeoxycytidine) Purine nucleoside ABC transporter | ATP [cytoplasm] + Gemcitabine [extracellular] + H2O [cytoplasm] → ADP [cytoplasm] + Gemcitabine [cytoplasm] + H+ [cytoplasm] + phosphate [cytoplasm] | several | - | - | -
2,2-Difluorodeoxyuridine export | 2,2-Difluorodeoxyuridine [cytoplasm] → 2,2-Difluorodeoxyuridine [extracellular] | several | - | - | -
d_Serine transport via proton symport | H+ [extracellular] + D-serine [extracellular] ⇌ H+ [cytoplasm] + D-serine [cytoplasm] | several | - | LCK_RS08565 | -
D-Lactate Transport via Proton Symport | H+ [extracellular] + D-lactate [extracellular] ⇌ H+ [cytoplasm] + D-lactate [cytoplasm] | several | - | - | -
ethanol reversible transport via proton symport | Ethanol [extracellular] + H+ [extracellular] ⇌ Ethanol [cytoplasm] + H+ [cytoplasm] | several | - | - | -
iron (II) transport via ABC system | ATP [cytoplasm] + Fe2+ [extracellular] + H2O [cytoplasm] → ADP [cytoplasm] + Fe2+ [cytoplasm] + H+ [cytoplasm] + phosphate [cytoplasm] | several | - | - | -
iron (III) transport via ABC system | ATP [cytoplasm] + Fe3+ [extracellular] + H2O [cytoplasm] → ADP [cytoplasm] + Fe3+ [cytoplasm] + H+ [cytoplasm] + phosphate [cytoplasm] | several | 3.6.3.30 | - | -
Folate Transport via Proton Symport | Folate [extracellular] + H+ [extracellular] ⇌ Folate [cytoplasm] + H+ [cytoplasm] | several | - | - | -
D-fructose transport via PEP:Pyr PTS | D-Fructose [extracellular] + Phosphoenolpyruvate [cytoplasm] → D-Fructose 1-phosphate [cytoplasm] + Pyruvate [cytoplasm] | several | - | LCK_RS07485 and LCK_RS06225 and unknown gene and LCK_RS06225 and LCK_RS06225 | -
Galactitol transport via PEP:Pyr PTS | galactitol [extracellular] + Phosphoenolpyruvate [cytoplasm] → Galactitol 1-phosphate [cytoplasm] + Pyruvate [cytoplasm] | several | - | LCK_RS07485 and unknown genes | -
D-Galactose Transport via Proton Symport | D-Galactose [extracellular] + 2 H+ [extracellular] ⇌ D-Galactose [cytoplasm] + 2 H+ [cytoplasm] | several | - | LCK_RS06055 or LCK_RS07580 | -
D-glucosamine transport via PEP:Pyr PTS | D-Glucosamine [extracellular] + Phosphoenolpyruvate [cytoplasm] → D-Glucosamine 6-phosphate [cytoplasm] + Pyruvate [cytoplasm] | several | - | LCK_RS07485 and unknown gene | -
gbbtn[c] ABC transport | ATP [cytoplasm] + gamma-butyrobetaine [extracellular] + H2O [cytoplasm] → ADP [cytoplasm] + gamma-butyrobetaine [cytoplasm] + H+ [cytoplasm] + phosphate [cytoplasm] | several | - | LCK_RS06740 and LCK_RS06735 and LCK_RS06735 | -
D-gluconate transport via proton symport, reversible | D-gluconate [extracellular] + H+ [extracellular] ⇌ D-gluconate [cytoplasm] + H+ [cytoplasm] | several | - | LCK_RS08700 or LCK_RS02445 | -
D-glucose transport via PEP:Pyr PTS | D-glucose [extracellular] + Phosphoenolpyruvate [cytoplasm] → D-Glucose 6-phosphate [cytoplasm] + Pyruvate [cytoplasm] | several | - | LCK_RS07485 and unknown genes | -
D-glucose transport in via proton symport | D-glucose [extracellular] + H+ [extracellular] → D-glucose [cytoplasm] + H+ [cytoplasm] | several | - | LCK_RS07580 | -
L-glutamine transport via ABC system | ATP [cytoplasm] + L-glutamine [extracellular] + H2O [cytoplasm] → ADP [cytoplasm] + L-glutamine [cytoplasm] + H+ [cytoplasm] + phosphate [cytoplasm] | several | 3.6.3.21 | (LCK_RS01830 or LCK_RS00735) and (LCK_RS01830 or LCK_RS00740 or LCK_RS00745) and unknown gene | -
Glycyl-L-asparagine transport via ABC system | ATP [cytoplasm] + Glycyl-L-asparagine [extracellular] + H2O [cytoplasm] → ADP [cytoplasm] + Glycyl-L-asparagine [cytoplasm] + H+ [cytoplasm] + phosphate [cytoplasm] | several | - | LCK_RS00770 or LCK_RS00760 or LCK_RS00765 or LCK_RS07535 or LCK_RS00750 | -
Glycyl-L-aspartate transport via ABC system | ATP [cytoplasm] + Glycyl-L-aspartate [extracellular] + H2O [cytoplasm] → ADP [cytoplasm] + Glycyl-L-aspartate [cytoplasm] + H+ [cytoplasm] + phosphate [cytoplasm] | several | - | LCK_RS00770 or LCK_RS00760 or LCK_RS00765 or LCK_RS07535 or LCK_RS00750 | -
Glycine betaine transport via ABC system | ATP [cytoplasm] + glycine betaine [extracellular] + H2O [cytoplasm] → ADP [cytoplasm] + glycine betaine [cytoplasm] + H+ [cytoplasm] + phosphate [cytoplasm] | several | - | (LCK_RS06740 and LCK_RS06735 and LCK_RS06735) or LCK_RS02380 or LCK_RS06740 | -
sn-Glycerol 3-phosphate transport via ABC system | ATP [cytoplasm] + Glycerol 3-phosphate [extracellular] + H2O [cytoplasm] → ADP [cytoplasm] + Glycerol 3-phosphate [cytoplasm] + H+ [cytoplasm] + phosphate [cytoplasm] | several | 3.6.3.20 | LCK_RS05200 or LCK_RS05185 or LCK_RS05190 or LCK_RS05195 | -
Gly-Cys ABC transporter | ATP [cytoplasm] + Gly-Cys [extracellular] + H2O [cytoplasm] → ADP [cytoplasm] + Gly-Cys [cytoplasm] + H+ [cytoplasm] + phosphate [cytoplasm] | several | - | LCK_RS00770 or LCK_RS00760 or LCK_RS00765 or LCK_RS00750 or LCK_RS07535 | -
Glycerol Transport via Channel | Glycerol [cytoplasm] ⇌ Glycerol [extracellular] | several | - | LCK_RS02940 | -
Glycyl-L-glutamine transport via ABC system | ATP [cytoplasm] + Glycyl-L-glutamine [extracellular] + H2O [cytoplasm] → ADP [cytoplasm] + Glycyl-L-glutamine [cytoplasm] + H+ [cytoplasm] + phosphate [cytoplasm] | several | - | LCK_RS00770 or LCK_RS00760 or LCK_RS00765 or LCK_RS00750 or LCK_RS07535 | -
Glycyl-L-glutamate transport via ABC system | ATP [cytoplasm] + Glycyl-L-glutamate [extracellular] + H2O [cytoplasm] → ADP [cytoplasm] + Glycyl-L-glutamate [cytoplasm] + H+ [cytoplasm] + phosphate [cytoplasm] | several | - | LCK_RS00770 or LCK_RS00760 or LCK_RS00765 or LCK_RS07535 or LCK_RS00750 | -
Transport of Glycylleucine by the Apical Pept1 Amino Acid Transporters | Glycylleucine [extracellular] + H+ [extracellular] → Glycylleucine [cytoplasm] + H+ [cytoplasm] | several | - | LCK_RS00770 or LCK_RS00760 or LCK_RS00765 or LCK_RS00750 or LCK_RS07535 | -
Glycyl-L-methionine transport via ABC system | ATP [cytoplasm] + Glycyl-L-methionine [extracellular] + H2O [cytoplasm] → ADP [cytoplasm] + Glycyl-L-methionine [cytoplasm] + H+ [cytoplasm] + phosphate [cytoplasm] | several | - | LCK_RS00770 or LCK_RS00760 or LCK_RS00765 or LCK_RS00750 or LCK_RS07535 | -
Glycyl-L-phenylalanine transport via ABC system | ATP [cytoplasm] + Glycylphenylalanine [extracellular] + H2O [cytoplasm] → ADP [cytoplasm] + Glycylphenylalanine [cytoplasm] + H+ [cytoplasm] + phosphate [cytoplasm] | several | - | LCK_RS00770 or LCK_RS00760 or LCK_RS00765 or LCK_RS07535 or LCK_RS00750 | -
Glycyl-L-proline transport via ABC system | ATP [cytoplasm] + Glycylproline [extracellular] + H2O [cytoplasm] → ADP [cytoplasm] + Glycylproline [cytoplasm] + H+ [cytoplasm] + phosphate [cytoplasm] | several | - | LCK_RS00770 or LCK_RS00760 or LCK_RS00765 or LCK_RS00750 or LCK_RS07535 | -
Glycyl-L-tyrosine transport via ABC system | ATP [cytoplasm] + Glycyl-L-tyrosine [extracellular] + H2O [cytoplasm] → ADP [cytoplasm] + Glycyl-L-tyrosine [cytoplasm] + H+ [cytoplasm] + phosphate [cytoplasm] | several | - | LCK_RS00770 or LCK_RS00760 or LCK_RS00765 or LCK_RS07535 or LCK_RS00750 | -
Glycine Reversible Transport via Proton Symport | Glycine [extracellular] + H+ [extracellular] ⇌ Glycine [cytoplasm] + H+ [cytoplasm] | several | - | LCK_RS08565 | -
H2O Transport via Diffusion | H2O [extracellular] ⇌ H2O [cytoplasm] | several | - | - | -
Heme transport via ABC system | ATP [cytoplasm] + H2O [cytoplasm] + Protoheme [extracellular] → ADP [cytoplasm] + H+ [cytoplasm] + Protoheme [cytoplasm] + phosphate [cytoplasm] | several | 3.6.3.41 | - | -
Mercury (Hg+2) ABC transporter | ATP [cytoplasm] + H2O [cytoplasm] + Hg2+ [cytoplasm] → ADP [cytoplasm] + H+ [cytoplasm] + Hg2+ [extracellular] + phosphate [cytoplasm] | several | - | LCK_RS09280 | -
L-histidine reversible transport via proton symport | H+ [extracellular] + L-histidine [extracellular] ⇌ H+ [cytoplasm] + L-histidine [cytoplasm] | several | - | - | -
Hypoxanthine Transport | Hypoxanthine [extracellular] ⇌ Hypoxanthine [cytoplasm] | several | - | LCK_RS02550 or LCK_RS05810 | -
L-isoleucine transport via ABC system | ATP [cytoplasm] + H2O [cytoplasm] + L-isoleucine [extracellular] → ADP [cytoplasm] + H+ [cytoplasm] + L-isoleucine [cytoplasm] + phosphate [cytoplasm] | several | - | LCK_RS02870 or LCK_RS02850 or LCK_RS02860 or LCK_RS02865 or LCK_RS02855 | -
L-isoleucine reversible transport via proton symport | H+ [extracellular] + L-isoleucine [extracellular] ⇌ H+ [cytoplasm] + L-isoleucine [cytoplasm] | several | - | LCK_RS02835 | -
Transport of Inositol via Proton Symport | H+ [extracellular] + myo-inositol [extracellular] ⇌ H+ [cytoplasm] + myo-inositol [cytoplasm] | several | 2.6.1.42 | LCK_RS09005 | -
L-leucine transport via ABC system | ATP [cytoplasm] + H2O [cytoplasm] + L-leucine [extracellular] → ADP [cytoplasm] + H+ [cytoplasm] + L-leucine [cytoplasm] + phosphate [cytoplasm] | several | - | LCK_RS02870 or LCK_RS02850 or LCK_RS02860 or LCK_RS02865 or LCK_RS02855 | -
L-leucine reversible transport via proton symport | H+ [extracellular] + L-leucine [extracellular] ⇌ H+ [cytoplasm] + L-leucine [cytoplasm] | several | - | LCK_RS02835 | -
L-lysine reversible transport via proton symport | H+ [extracellular] + L-lysine [extracellular] ⇌ H+ [cytoplasm] + L-lysine [cytoplasm] | several | - | LCK_RS01060 | -
na1[c]/malate symporter | L-malate [extracellular] + Sodium [extracellular] ⇌ L-malate [cytoplasm] + Sodium [cytoplasm] | several | - | LCK_RS08510 | -
L-malate reversible transport via proton symport | H+ [extracellular] + L-malate [extracellular] ⇌ H+ [cytoplasm] + L-malate [cytoplasm] | several | - | LCK_RS08510 | -
maltose transport via ABC system | ATP [cytoplasm] + H2O [cytoplasm] + Maltose [extracellular] → ADP [cytoplasm] + H+ [cytoplasm] + Maltose [cytoplasm] + phosphate [cytoplasm] | several | 3.6.3.19 | - | -
maltose transport via PEP:Pyr PTS | Maltose [extracellular] + Phosphoenolpyruvate [cytoplasm] → Maltose 6-phosphate [cytoplasm] + Pyruvate [cytoplasm] | several | - | LCK_RS07485 and unknown genes | -
mannose transport via ABC transporter | ATP [cytoplasm] + H2O [cytoplasm] + D-Mannose [extracellular] → ADP [cytoplasm] + H+ [cytoplasm] + D-Mannose [cytoplasm] + phosphate [cytoplasm] | several | - | - | -
D-mannose transport via PEP:Pyr PTS | D-Mannose [extracellular] + Phosphoenolpyruvate [cytoplasm] → D-Mannose 6-phosphate [cytoplasm] + Pyruvate [cytoplasm] | several | - | LCK_RS07380 or (unknown gene and LCK_RS07385 and LCK_RS07390 and LCK_RS07485 and LCK_RS07390) | -
L-methionyl-L-alanine transport via ABC system | ATP [cytoplasm] + H2O [cytoplasm] + L-methionyl-L-alanine [extracellular] → ADP [cytoplasm] + H+ [cytoplasm] + L-methionyl-L-alanine [cytoplasm] + phosphate [cytoplasm] | several | - | LCK_RS00770 or LCK_RS00760 or LCK_RS00765 or LCK_RS07535 or LCK_RS00750 | -
D-methionine transport via ABC system | ATP [cytoplasm] + H2O [cytoplasm] + D-Methionine [extracellular] → ADP [cytoplasm] + H+ [cytoplasm] + D-Methionine [cytoplasm] + phosphate [cytoplasm] | several | - | (LCK_RS07050 or LCK_RS07055) and unknown gene and LCK_RS07070 | -
L-methionine S-oxide transport via ABC system | ATP [cytoplasm] + H2O [cytoplasm] + L-Methionine Sulfoxide [extracellular] → ADP [cytoplasm] + H+ [cytoplasm] + L-Methionine Sulfoxide [cytoplasm] + phosphate [cytoplasm] | several | - | (LCK_RS07050 or LCK_RS07055) and unknown gene and LCK_RS07070 | -
L-methionine R-oxide transport via ABC system | ATP [cytoplasm] + H2O [cytoplasm] + L-methionine-R-sulfoxide [extracellular] → ADP [cytoplasm] + H+ [cytoplasm] + L-methionine-R-sulfoxide [cytoplasm] + phosphate [cytoplasm] | several | - | unknown gene and (LCK_RS07055 or LCK_RS07050) and LCK_RS07070 | -
L-methionine transport via ABC system | ATP [cytoplasm] + H2O [cytoplasm] + L-methionine [extracellular] → ADP [cytoplasm] + H+ [cytoplasm] + L-methionine [cytoplasm] + phosphate [cytoplasm] | several | - | (LCK_RS07055 or LCK_RS07050) and unknown gene and LCK_RS07070 | -
mannitol transport via PEP:Pyr PTS | D-Mannitol [extracellular] + Phosphoenolpyruvate [cytoplasm] → D-Mannitol 1-phosphate [cytoplasm] + Pyruvate [cytoplasm] | several | - | unknown genes and LCK_RS07485 and unknown genes | -
manganese transport in via proton symport | H+ [extracellular] + Mn2+ [extracellular] → H+ [cytoplasm] + Mn2+ [cytoplasm] | several | - | LCK_RS01290 | -
sodium transport out via proton antiport | H+ [extracellular] + Sodium [cytoplasm] → H+ [cytoplasm] + Sodium [extracellular] | several | - | LCK_RS00395 or LCK_RS02310 or LCK_RS05165 or LCK_RS06620 or ((LCK_RS06620 or LCK_RS05165 or LCK_RS02310 or LCK_RS00395) and unknown gene) | -
Transport of Ammonium ion | Ammonium [extracellular] ⇌ Ammonium [cytoplasm] | several | 3.2.1.18 | - | -
nickel transport via ABC system | ATP [cytoplasm] + H2O [cytoplasm] + nickel [extracellular] → ADP [cytoplasm] + H+ [cytoplasm] + nickel [cytoplasm] + phosphate [cytoplasm] | several | 3.6.3.24 | LCK_RS07600 | -
NMN permease | NMN [extracellular] → NMN [cytoplasm] | several | - | LCK_RS03860 | -
O2 transport in via diffusion | O2 [extracellular] → O2 [cytoplasm] | several | - | - | -
Lead (Pb+2) ABC transporter | ATP [cytoplasm] + H2O [cytoplasm] + Lead [cytoplasm] → ADP [cytoplasm] + H+ [cytoplasm] + Lead [extracellular] + phosphate [cytoplasm] | several | - | LCK_RS09280 | -
L-phenylalanine reversible transport via proton symport | H+ [extracellular] + L-phenylalanine [extracellular] ⇌ H+ [cytoplasm] + L-phenylalanine [cytoplasm] | several | - | - | -
phosphate transport via ABC system | ATP [cytoplasm] + H2O [cytoplasm] + phosphate [extracellular] → ADP [cytoplasm] + H+ [cytoplasm] + 2 phosphate [cytoplasm] | several | 3.6.3.27 | (LCK_RS06425 or LCK_RS06420) and (LCK_RS06440 or LCK_RS06450) and LCK_RS06430 and LCK_RS06435 | -
Pantothenate sodium symporter | Sodium [extracellular] + (R)-Pantothenate [extracellular] → Sodium [cytoplasm] + (R)-Pantothenate [cytoplasm] | several | - | - | -
L-proline transport via ABC system | ATP [cytoplasm] + H2O [cytoplasm] + L-proline [extracellular] → ADP [cytoplasm] + H+ [cytoplasm] + phosphate [cytoplasm] + L-proline [cytoplasm] | several | - | LCK_RS02380 | -
Putrescine-ABC transport | ATP [cytoplasm] + H2O [cytoplasm] + Putrescine [extracellular] → ADP [cytoplasm] + H+ [cytoplasm] + phosphate [cytoplasm] + Putrescine [cytoplasm] | several | 3.6.3.31 | (LCK_RS00585 or LCK_RS08185) and unknown gene and LCK_RS08170 and unknown gene and LCK_RS08180 and LCK_RS08175 and unknown gene | -
Ubiquinone-8 uptake via ABC transporter | ATP [cytoplasm] + H2O [cytoplasm] + Ubiquinone-8 [extracellular] → ADP [cytoplasm] + H+ [cytoplasm] + phosphate [cytoplasm] + Ubiquinone-8 [cytoplasm] | several | - | - | -
riboflavin transport in via proton symport reversible | H+ [extracellular] + Riboflavin [extracellular] ⇌ H+ [cytoplasm] + Riboflavin [cytoplasm] | several | - | - | -
salicin transport via PEP:Pyr PTS | Phosphoenolpyruvate [cytoplasm] + Salicin [extracellular] → Pyruvate [cytoplasm] + Salicin 6-phosphate [cytoplasm] | several | - | LCK_RS07485 and (LCK_RS00650 or LCK_RS04910) and unknown gene and (LCK_RS04910 or LCK_RS00650) and (LCK_RS04910 or LCK_RS00650) | -
D sorbitol transport via PEPPyr PTS | Phosphoenolpyruvate [cytoplasm] + D-glucitol [extracellular] → Pyruvate [cytoplasm] + D-Sorbitol 6-phosphate [cytoplasm] | several | - | unknown genes and LCK_RS07485 and unknown gene | -
L-serine reversible transport via proton symport | H+ [extracellular] + L-serine [extracellular] ⇌ H+ [cytoplasm] + L-serine [cytoplasm] | several | - | LCK_RS08565 | -
Siroheme transport via ABC system | ATP [cytoplasm] + H2O [cytoplasm] + Siroheme [extracellular] → ADP [cytoplasm] + H+ [cytoplasm] + phosphate [cytoplasm] + Siroheme [cytoplasm] | several | - | - | -
sulfate transport in via proton symport | H+ [extracellular] + sulfate [extracellular] ⇌ H+ [cytoplasm] + sulfate [cytoplasm] | several | - | - | -
spermidine transport via ABC system | ATP [cytoplasm] + H2O [cytoplasm] + Spermidine [extracellular] → ADP [cytoplasm] + H+ [cytoplasm] + phosphate [cytoplasm] + Spermidine [cytoplasm] | several | 3.6.3.31 | LCK_RS08180 and LCK_RS08175 and unknown gene and (LCK_RS08185 or LCK_RS00585) and unknown gene and LCK_RS08170 and unknown gene | -
succinate transport via proton symport | H+ [extracellular] + Succinate [extracellular] ⇌ H+ [cytoplasm] + Succinate [cytoplasm] | several | - | - | -
sucrose transport via PEP:Pyr PTS | Phosphoenolpyruvate [cytoplasm] + Sucrose [extracellular] → Pyruvate [cytoplasm] + Sucrose 6-phosphate [cytoplasm] | several | 2.7.1.69 | LCK_RS05735 and LCK_RS05735 and unknown gene and LCK_RS07485 | -
thiamine transport via ABC system | ATP [cytoplasm] + H2O [cytoplasm] + Thiamin [extracellular] → ADP [cytoplasm] + H+ [cytoplasm] + phosphate [cytoplasm] + Thiamin [cytoplasm] | several | - | LCK_RS07110 and LCK_RS07105 and unknown gene | -
Thiamine Transport in via Proton Antiport | H+ [cytoplasm] + Thiamin [extracellular] ⇌ H+ [extracellular] + Thiamin [cytoplasm] | several | - | LCK_RS02645 | -
trehalose transport via PEP:Pyr PTS | Phosphoenolpyruvate [cytoplasm] + Trehalose [extracellular] → Pyruvate [cytoplasm] + alpha,alpha-Trehalose 6-phosphate [cytoplasm] | several | 2.7.1.69 | unknown gene and LCK_RS07205 and LCK_RS07205 and LCK_RS07485 | -
L-tryptophan reversible transport via proton symport | H+ [extracellular] + L-tryptophan [extracellular] ⇌ H+ [cytoplasm] + L-tryptophan [cytoplasm] | several | - | - | -
L-tyrosine reversible transport via proton symport | H+ [extracellular] + L-tyrosine [extracellular] ⇌ H+ [cytoplasm] + L-tyrosine [cytoplasm] | several | - | - | -
uracil transport in via proton symport reversible | H+ [extracellular] + uracil [extracellular] ⇌ H+ [cytoplasm] + uracil [cytoplasm] | several | - | LCK_RS02645 or LCK_RS08455 | -
L-valine transport via ABC system | ATP [cytoplasm] + H2O [cytoplasm] + L-valine [extracellular] → ADP [cytoplasm] + H+ [cytoplasm] + phosphate [cytoplasm] + L-valine [cytoplasm] | several | - | LCK_RS02870 or LCK_RS02850 or LCK_RS02860 or LCK_RS02865 or LCK_RS02855 | -
L-valine reversible transport via proton symport | H+ [extracellular] + L-valine [extracellular] ⇌ H+ [cytoplasm] + L-valine [cytoplasm] | several | - | LCK_RS02835 | -
D-Xylose Reversible Transport | aldehydo-D-xylose [extracellular] ⇌ aldehydo-D-xylose [cytoplasm] | several | - | LCK_RS06055 or LCK_RS00285 or LCK_RS07325 or LCK_RS04105 | -
Y+Lat2 Utilized Transport | L-arginine [extracellular] + Ornithine [cytoplasm] ⇌ L-arginine [cytoplasm] + Ornithine [extracellular] | several | - | LCK_RS01215 | -
Major Facilitator(MFS) TCDB:2.A.1.14.6 | Chloride [extracellular] ⇌ Chloride [cytoplasm] | several | - | LCK_RS00690 | -
Copper transport via ABC system | ATP [cytoplasm] + Cu2+ [extracellular] + H2O [cytoplasm] → ADP [cytoplasm] + Cu2+ [cytoplasm] + H+ [cytoplasm] + phosphate [cytoplasm] | several | 3.6.3.4 | LCK_RS09280 | -
Copper export via ATPase | ATP [cytoplasm] + Cu2+ [cytoplasm] + H2O [cytoplasm] → ADP [cytoplasm] + Cu2+ [extracellular] + H+ [cytoplasm] + phosphate [cytoplasm] | several | 3.6.3, 3.6.3.4 | LCK_RS09280 | -
magnesium transport via ABC system | ATP [cytoplasm] + H2O [cytoplasm] + magnesium [extracellular] → ADP [cytoplasm] + H+ [cytoplasm] + magnesium [cytoplasm] + phosphate [cytoplasm] | several | 3.6.3.2 | - | -
magnesium transport in/out via permease (no H+) | magnesium [cytoplasm] ⇌ magnesium [extracellular] | several | - | LCK_RS08910 | -

Genes: LCK_RS07485, LCK_RS08510, LCK_RS03480, LCK_RS00770, LCK_RS00760, LCK_RS00765, LCK_RS07535, LCK_RS00750, LCK_RS02645, LCK_RS04910, LCK_RS00650, LCK_RS06055, LCK_RS06735, LCK_RS06740, LCK_RS06750, LCK_RS09280, LCK_RS01285, LCK_RS04095, LCK_RS02815, LCK_RS04100, LCK_RS02810, LCK_RS08910, LCK_RS08565, LCK_RS06225, LCK_RS07580, LCK_RS08700, LCK_RS02445, LCK_RS01830, LCK_RS00735, LCK_RS00740, LCK_RS00745, LCK_RS02380, LCK_RS05200, LCK_RS05185, LCK_RS05190, LCK_RS05195, LCK_RS02940, LCK_RS02550, LCK_RS05810, LCK_RS02870, LCK_RS02850, LCK_RS02860, LCK_RS02865, LCK_RS02855, LCK_RS02835, LCK_RS09005, LCK_RS08605, LCK_RS08610, LCK_RS01060, LCK_RS07380, LCK_RS07385, LCK_RS07390, LCK_RS07050, LCK_RS07055, LCK_RS07070, LCK_RS01290, LCK_RS00395, LCK_RS02310, LCK_RS05165, LCK_RS06620, LCK_RS07600, LCK_RS03860, LCK_RS06425, LCK_RS06420, LCK_RS06440, LCK_RS06450, LCK_RS06430, LCK_RS06435, LCK_RS00585, LCK_RS08185, LCK_RS08170, LCK_RS08180, LCK_RS08175, LCK_RS05735, LCK_RS07110, LCK_RS07105, LCK_RS07205, LCK_RS08455, LCK_RS00285, LCK_RS07325, LCK_RS04105, LCK_RS06910, LCK_RS06915, LCK_RS00240, LCK_RS01215, LCK_RS00690